Transport [erm, gm] in Saccharomyces cerevisiae S288C
Subsystem of Model Exported from COBRA Toolbox (hongzhonglu/yeast_GEM_multi_omics_analysis), a genome-scale metabolic model of Saccharomyces cerevisiae S288C. It holds 40 reactions and 3 genes.

1. diglyceride (1-16:0, 2-16:1) transport, ER membrane-Golgi membrane (r_3789)
   diglyceride (1-16:0, 2-16:1) (s_2967) <-> diglyceride (1-16:0, 2-16:1) (s_2996)  (cytoplasm)

2. diglyceride (1-16:1, 2-16:1) transport, ER membrane-Golgi membrane (r_3790)
   diglyceride (1-16:1, 2-16:1) (s_2969) <-> diglyceride (1-16:1, 2-16:1) (s_3000)  (cytoplasm)

3. diglyceride (1-18:0, 2-16:1) transport, ER membrane-Golgi membrane (r_3791)
   diglyceride (1-18:0, 2-16:1) (s_2971) <-> diglyceride (1-18:0, 2-16:1) (s_3004)  (cytoplasm)

4. diglyceride (1-18:1, 2-16:1) transport, ER membrane-Golgi membrane (r_3792)
   diglyceride (1-18:1, 2-16:1) (s_2973) <-> diglyceride (1-18:1, 2-16:1) (s_3008)  (cytoplasm)

5. diglyceride (1-16:0, 2-18:1) transport, ER membrane-Golgi membrane (r_3793)
   diglyceride (1-16:0, 2-18:1) (s_2968) <-> diglyceride (1-16:0, 2-18:1) (s_2998)  (cytoplasm)

6. diglyceride (1-16:1, 2-18:1) transport, ER membrane-Golgi membrane (r_3794)
   diglyceride (1-16:1, 2-18:1) (s_2970) <-> diglyceride (1-16:1, 2-18:1) (s_3002)  (cytoplasm)

7. diglyceride (1-18:0, 2-18:1) transport, ER membrane-Golgi membrane (r_3795)
   diglyceride (1-18:0, 2-18:1) (s_2972) <-> diglyceride (1-18:0, 2-18:1) (s_3006)  (cytoplasm)

8. diglyceride (1-18:1, 2-18:1) transport, ER membrane-Golgi membrane (r_3796)
   diglyceride (1-18:1, 2-18:1) (s_2974) <-> diglyceride (1-18:1, 2-18:1) (s_3010)  (cytoplasm)

9. phosphatidate (1-16:0, 2-16:1) transport, ER membrane-Golgi membrane (r_3797)
   phosphatidate (1-16:0, 2-16:1) (s_2954) <-> phosphatidate (1-16:0, 2-16:1) (s_2993)  (cytoplasm)

10. phosphatidate (1-16:1, 2-16:1) transport, ER membrane-Golgi membrane (r_3798)
   phosphatidate (1-16:1, 2-16:1) (s_2956) <-> phosphatidate (1-16:1, 2-16:1) (s_2999)  (cytoplasm)

11. phosphatidate (1-18:0, 2-16:1) transport, ER membrane-Golgi membrane (r_3799)
   phosphatidate (1-18:0, 2-16:1) (s_2958) <-> phosphatidate (1-18:0, 2-16:1) (s_3003)  (cytoplasm)

12. phosphatidate (1-18:1, 2-16:1) transport, ER membrane-Golgi membrane (r_3800)
   phosphatidate (1-18:1, 2-16:1) (s_2960) <-> phosphatidate (1-18:1, 2-16:1) (s_3007)  (cytoplasm)

13. phosphatidate (1-16:0, 2-18:1) transport, ER membrane-Golgi membrane (r_3801)
   phosphatidate (1-16:0, 2-18:1) (s_2955) <-> phosphatidate (1-16:0, 2-18:1) (s_2997)  (cytoplasm)

14. phosphatidate (1-16:1, 2-18:1) transport, ER membrane-Golgi membrane (r_3802)
   phosphatidate (1-16:1, 2-18:1) (s_2957) <-> phosphatidate (1-16:1, 2-18:1) (s_3001)  (cytoplasm)

15. phosphatidate (1-18:0, 2-18:1) transport, ER membrane-Golgi membrane (r_3803)
   phosphatidate (1-18:0, 2-18:1) (s_2959) <-> phosphatidate (1-18:0, 2-18:1) (s_3005)  (cytoplasm)

16. phosphatidate (1-18:1, 2-18:1) transport, ER membrane-Golgi membrane (r_3804)
   phosphatidate (1-18:1, 2-18:1) (s_2961) <-> phosphatidate (1-18:1, 2-18:1) (s_3009)  (cytoplasm)

17. 1-phosphatidyl-1D-myo-inositol (1-16:0, 2-16:1) transport, ER membrane-Golgi membrane (r_3805)
   1-phosphatidyl-1D-myo-inositol (1-16:0, 2-16:1) (s_3118) <-> 1-phosphatidyl-1D-myo-inositol (1-16:0, 2-16:1) (s_3358)  (cytoplasm)

18. 1-phosphatidyl-1D-myo-inositol (1-16:1, 2-16:1) transport, ER membrane-Golgi membrane (r_3806)
   1-phosphatidyl-1D-myo-inositol (1-16:1, 2-16:1) (s_3119) <-> 1-phosphatidyl-1D-myo-inositol (1-16:1, 2-16:1) (s_3362)  (cytoplasm)

19. 1-phosphatidyl-1D-myo-inositol (1-18:0, 2-16:1) transport, ER membrane-Golgi membrane (r_3807)
   1-phosphatidyl-1D-myo-inositol (1-18:0, 2-16:1) (s_3120) <-> 1-phosphatidyl-1D-myo-inositol (1-18:0, 2-16:1) (s_3364)  (cytoplasm)

20. 1-phosphatidyl-1D-myo-inositol (1-18:1, 2-16:1) transport, ER membrane-Golgi membrane (r_3808)
   1-phosphatidyl-1D-myo-inositol (1-18:1, 2-16:1) (s_3121) <-> 1-phosphatidyl-1D-myo-inositol (1-18:1, 2-16:1) (s_3366)  (cytoplasm)

21. 1-phosphatidyl-1D-myo-inositol (1-16:0, 2-18:1) transport, ER membrane-Golgi membrane (r_3809)
   1-phosphatidyl-1D-myo-inositol (1-16:0, 2-18:1) (s_3122) <-> 1-phosphatidyl-1D-myo-inositol (1-16:0, 2-18:1) (s_3368)  (cytoplasm)

22. 1-phosphatidyl-1D-myo-inositol (1-16:1, 2-18:1) transport, ER membrane-Golgi membrane (r_3810)
   1-phosphatidyl-1D-myo-inositol (1-16:1, 2-18:1) (s_3123) <-> 1-phosphatidyl-1D-myo-inositol (1-16:1, 2-18:1) (s_3370)  (cytoplasm)

23. 1-phosphatidyl-1D-myo-inositol (1-18:0, 2-18:1) transport, ER membrane-Golgi membrane (r_3811)
   1-phosphatidyl-1D-myo-inositol (1-18:0, 2-18:1) (s_3124) <-> 1-phosphatidyl-1D-myo-inositol (1-18:0, 2-18:1) (s_3372)  (cytoplasm)

24. 1-phosphatidyl-1D-myo-inositol (1-18:1, 2-18:1) transport, ER membrane-Golgi membrane (r_3812)
   1-phosphatidyl-1D-myo-inositol (1-18:1, 2-18:1) (s_3125) <-> 1-phosphatidyl-1D-myo-inositol (1-18:1, 2-18:1) (s_3374)  (cytoplasm)

25. phosphatidyl-L-serine (1-16:0, 2-16:1) transport, ER membrane-Golgi membrane (r_3813)
   phosphatidyl-L-serine (1-16:0, 2-16:1) (s_3109) <-> phosphatidyl-L-serine (1-16:0, 2-16:1) (s_3145)  (cytoplasm)
   Genes: NEO1 [YIL048W] or DNF3 [YMR162C]

26. phosphatidyl-L-serine (1-16:1, 2-16:1) transport, ER membrane-Golgi membrane (r_3814)
   phosphatidyl-L-serine (1-16:1, 2-16:1) (s_3110) <-> phosphatidyl-L-serine (1-16:1, 2-16:1) (s_3149)  (cytoplasm)
   Genes: NEO1 [YIL048W] or DNF3 [YMR162C]

27. phosphatidyl-L-serine (1-18:0, 2-16:1) transport, ER membrane-Golgi membrane (r_3815)
   phosphatidyl-L-serine (1-18:0, 2-16:1) (s_3111) <-> phosphatidyl-L-serine (1-18:0, 2-16:1) (s_3151)  (cytoplasm)
   Genes: NEO1 [YIL048W] or DNF3 [YMR162C]

28. phosphatidyl-L-serine (1-18:1, 2-16:1) transport, ER membrane-Golgi membrane (r_3816)
   phosphatidyl-L-serine (1-18:1, 2-16:1) (s_3112) <-> phosphatidyl-L-serine (1-18:1, 2-16:1) (s_3153)  (cytoplasm)
   Genes: NEO1 [YIL048W] or DNF3 [YMR162C]

29. phosphatidyl-L-serine (1-16:0, 2-18:1) transport, ER membrane-Golgi membrane (r_3817)
   phosphatidyl-L-serine (1-16:0, 2-18:1) (s_3113) <-> phosphatidyl-L-serine (1-16:0, 2-18:1) (s_3155)  (cytoplasm)
   Genes: NEO1 [YIL048W] or DNF3 [YMR162C]

30. phosphatidyl-L-serine (1-16:1, 2-18:1) transport, ER membrane-Golgi membrane (r_3818)
   phosphatidyl-L-serine (1-16:1, 2-18:1) (s_3114) <-> phosphatidyl-L-serine (1-16:1, 2-18:1) (s_3157)  (cytoplasm)
   Genes: NEO1 [YIL048W] or DNF3 [YMR162C]

31. phosphatidyl-L-serine (1-18:0, 2-18:1) transport, ER membrane-Golgi membrane (r_3819)
   phosphatidyl-L-serine (1-18:0, 2-18:1) (s_3115) <-> phosphatidyl-L-serine (1-18:0, 2-18:1) (s_3159)  (cytoplasm)
   Genes: NEO1 [YIL048W] or DNF3 [YMR162C]

32. phosphatidyl-L-serine (1-18:1, 2-18:1) transport, ER membrane-Golgi membrane (r_3820)
   phosphatidyl-L-serine (1-18:1, 2-18:1) (s_3116) <-> phosphatidyl-L-serine (1-18:1, 2-18:1) (s_3161)  (cytoplasm)
   Genes: NEO1 [YIL048W] or DNF3 [YMR162C]

33. phosphatidylethanolamine (1-16:0, 2-16:1) transport, Golgi membrane-ER membrane (r_3821)
   phosphatidylethanolamine (1-16:0, 2-16:1) (s_3148) <-> phosphatidylethanolamine (1-16:0, 2-16:1) (s_3181)  (cytoplasm)
   Genes: DRS2 [YAL026C]

34. phosphatidylethanolamine (1-16:1, 2-16:1) transport, Golgi membrane-ER membrane (r_3822)
   phosphatidylethanolamine (1-16:1, 2-16:1) (s_3150) <-> phosphatidylethanolamine (1-16:1, 2-16:1) (s_3185)  (cytoplasm)
   Genes: DRS2 [YAL026C]

35. phosphatidylethanolamine (1-18:0, 2-16:1) transport, Golgi membrane-ER membrane (r_3823)
   phosphatidylethanolamine (1-18:0, 2-16:1) (s_3152) <-> phosphatidylethanolamine (1-18:0, 2-16:1) (s_3187)  (cytoplasm)
   Genes: DRS2 [YAL026C]

36. phosphatidylethanolamine (1-18:1, 2-16:1) transport, Golgi membrane-ER membrane (r_3824)
   phosphatidylethanolamine (1-18:1, 2-16:1) (s_3154) <-> phosphatidylethanolamine (1-18:1, 2-16:1) (s_3189)  (cytoplasm)
   Genes: DRS2 [YAL026C]

37. phosphatidylethanolamine (1-16:0, 2-18:1) transport, Golgi membrane-ER membrane (r_3825)
   phosphatidylethanolamine (1-16:0, 2-18:1) (s_3156) <-> phosphatidylethanolamine (1-16:0, 2-18:1) (s_3191)  (cytoplasm)
   Genes: DRS2 [YAL026C]

38. phosphatidylethanolamine (1-16:1, 2-18:1) transport, Golgi membrane-ER membrane (r_3826)
   phosphatidylethanolamine (1-16:1, 2-18:1) (s_3158) <-> phosphatidylethanolamine (1-16:1, 2-18:1) (s_3193)  (cytoplasm)
   Genes: DRS2 [YAL026C]

39. phosphatidylethanolamine (1-18:0, 2-18:1) transport, Golgi membrane-ER membrane (r_3827)
   phosphatidylethanolamine (1-18:0, 2-18:1) (s_3160) <-> phosphatidylethanolamine (1-18:0, 2-18:1) (s_3195)  (cytoplasm)
   Genes: DRS2 [YAL026C]

40. phosphatidylethanolamine (1-18:1, 2-18:1) transport, Golgi membrane-ER membrane (r_3828)
   phosphatidylethanolamine (1-18:1, 2-18:1) (s_3162) <-> phosphatidylethanolamine (1-18:1, 2-18:1) (s_3197)  (cytoplasm)
   Genes: DRS2 [YAL026C]

Genes: NEO1, DNF3, DRS2